A KEGG organism pathway
Organism: Flavobacterium sp. WV_118_3 (Prokaryotes > Bacteria > Bacteroidota > Flavobacterium)
The steps and any description are KEGG's general ones. This genome's genes are matched to them by orthology.
Only part of this genome's gene assignments is listed here.

## Reactions
* Sulfate => Adenylyl sulfate. ATP + Sulfate <=> Diphosphate + Adenylyl sulfate (R00529, EC 2.7.7.4). Catalysed by sulfate adenylyltransferase subunit 2: cysD (ABFU83_04685).
* Hydrogen sulfide => L-Cysteine. O-Acetyl-L-serine + Hydrogen sulfide <=> L-Cysteine + Acetate (R00897, EC 2.5.1.47). Catalysed by cysteine synthase: cysK (ABFU83_04700).

Name of this pathway: Sulfur cycle - Flavobacterium sp. WV_118_3
KEGG pathway flr01320
Class: Pathway map

## Modules complete in this genome
* Cysteine biosynthesis, serine => cysteine (M00021)
